One subsystem of Path2Models BMID000000140923, a genome-scale metabolic model of Mycobacterium tuberculosis (strain ATCC 25177 / H37Ra): 24 reactions and 84 genes.
The model assigns no subsystems; reactions are grouped by the KEGG pathway of their KEGG reaction, so a group may be only a fragment of its pathway. Arrows are two-way because the pipeline did not curate directions.

reaction | equation | compartment | EC | gene rule | PMID
succinyl-CoA:acetoacetate CoA-transferase | acetoacetate + succinyl-CoA(5-) <=> acetoacetyl-CoA(4-) + succinate(2-) | intracellular | 2.8.3.5 | MRA_2529 or MRA_2530 | -
(S)-3-Hydroxybutanoyl-CoA:NAD+ oxidoreductase | H(+) + NADH(2-) + acetoacetyl-CoA(4-) <=> (S)-3-hydroxybutanoyl-CoA(4-) + NAD(+) | intracellular | 1.1.1.157, 1.1.1.211, 1.1.1.35 | MRA_0868 or MRA_0474 or MRA_1725 | -
(S)-3-Hydroxybutanoyl-CoA hydro-lyase | H2O + crotonoyl-CoA(4-) <=> (S)-3-hydroxybutanoyl-CoA(4-) | intracellular | 4.2.1.-, 4.2.1.116, 4.2.1.17, 4.2.1.55 | MRA_0230 or MRA_0461 or MRA_0641 or MRA_0683 or MRA_0685 or MRA_0868 or MRA_0912 or MRA_0978 or MRA_1080 or MRA_1081 or MRA_1151 or MRA_1152 or MRA_1481 or MRA_1945 or MRA_2511 or MRA_2707 or MRA_2854 or MRA_3071 or MRA_3413 or MRA_3414 or MRA_3555 or MRA_3589 or MRA_3814 or MetaCyc_GJ8N_1183_MONOMER or MetaCyc_GJ8N_3522_MONOMER or MetaCyc_GJ8N_3523_MONOMER | -
(S)-3-Hydroxybutanoyl-CoA 3-epimerase | (R)-3-hydroxybutanoyl-CoA(4-) <=> (S)-3-hydroxybutanoyl-CoA(4-) | intracellular | 5.1.2.3 | MRA_0868 | -
(S)-3-Hydroxybutanoyl-CoA:NADP+ oxidoreductase | H(+) + acetoacetyl-CoA(4-) + NADPH <=> (S)-3-hydroxybutanoyl-CoA(4-) + NADP(+) | intracellular | 1.1.1.157, 1.1.1.35 | MRA_0474 or MRA_1725 or MRA_0868 | -
Succinate-semialdehyde:NADP+ oxidoreductase | 2 H(+) + succinate(2-) + NADPH <=> 4-oxobutanoate + H2O + NADP(+) | intracellular | 1.2.1.16, 1.2.1.79 | MRA_0242 or MRA_1741 or MetaCyc_GJ8N_244_MONOMER or MetaCyc_GJ8N_1796_MONOMER | -
R03545 | H(+) + butanal + NADPH <=> butan-1-ol + NADP(+) | intracellular | 1.1.1.- | - | -
R03544 | H(+) + NADH(2-) + butanal <=> butan-1-ol + NAD(+) | intracellular | 1.1.1.- | - | -
Succinate-semialdehyde:NAD+ oxidoreductase | 2 H(+) + NADH(2-) + succinate(2-) <=> 4-oxobutanoate + H2O + NAD(+) | intracellular | 1.2.1.16, 1.2.1.24 | MRA_0242 or MRA_1741 | -
butanal:NAD+ oxidoreductase (CoA-acylating) | H(+) + NADH(2-) + butanoyl-CoA <=> butanal + CoA + NAD(+) | intracellular | 1.2.1.10, 1.2.1.57 | MRA_3574 | -
butanal:NADP+ oxidoreductase (CoA-acylating) | H(+) + butanoyl-CoA + NADPH <=> butanal + CoA + NADP(+) | intracellular | 1.2.1.10, 1.2.1.57 | - | -
Butanoyl-CoA:(acceptor) 2,3-oxidoreductase | H(+) + NADH(2-) + crotonoyl-CoA(4-) <=> butanoyl-CoA + NAD(+) | intracellular | 1.3.1.44, 1.3.8.1, 1.3.99.2 | MRA_0138 or MRA_0162 or MRA_0239 or MRA_0982 or MRA_1690 or MRA_3173 | -
Butanoyl-CoA:oxygen 2-oxidoreductase | H(+) + crotonoyl-CoA(4-) + FADH2 <=> H(+) + butanoyl-CoA + FAD | intracellular | 1.3.3.6, 1.3.8.1, 1.3.8.7, 1.3.99.-, 1.3.99.2, 1.3.99.3 | MRA_0138 or MRA_0162 or MRA_0239 or MRA_0982 or MRA_1690 or MRA_3173 | -
Butanoyl-CoA:acetate CoA-transferase | acetyl-CoA(4-) + butyrate <=> butanoyl-CoA + acetate | intracellular | 2.8.3.8 | MetaCyc_GJ8N_2614_MONOMER | -
4-aminobutanoate:2-oxoglutarate aminotransferase | 4-oxobutanoate + L-glutamate <=> 4-aminobutanoate + 2-oxoglutarate | intracellular | 2.6.1.19 | MRA_2618 or MetaCyc_GJ8N_2705_MONOMER | -
L-glutamate 1-carboxy-lyase (4-aminobutanoate-forming) | H(+) + L-glutamate <=> CO(2) + 4-aminobutanoate | intracellular | 4.1.1.15, 4.1.1.19 | MRA_3473 or MetaCyc_GJ8N_3583_MONOMER | -
4-aminobutyrate transaminase (pyruvate dependent) | 4-oxobutanoate + L-alanine zwitterion <=> 4-aminobutanoate + pyruvate | intracellular | 2.6.1.-, 2.6.1.96 | MRA_2618 | -
pyruvate:pyruvate acetaldehydetransferase (decarboxylating) | H(+) + 2 pyruvate <=> CO(2) + 2-acetyllactate | intracellular | 2.2.1.6, 4.1.3.18 | MRA_1832 or MRA_3032 or MRA_3033 or MRA_3510 or MRA_3549 or MetaCyc_GJ8N_3620_MONOMER or MetaCyc_GJ8N_3136_MONOMER or MetaCyc_GJ8N_3137_MONOMER | -
pyruvate:ferredoxin 2-oxidoreductase (CoA-acetylating) | H(+) + CO(2) + reduced ferredoxin + acetyl-CoA(4-) <=> CoA + oxidized ferredoxin + pyruvate | intracellular | 1.2.7.-, 1.2.7.1 | MRA_0468 or MRA_0804 or MRA_0851 or MRA_2261 or MRA_2521 or MRA_2522 or MRA_2523 or MRA_3344 | -
Acetyl-CoA:formate C-acetyltransferase | CoA + pyruvate <=> acetyl-CoA(4-) + formate | intracellular | 1.97.1.4, 2.3.1.54 | MRA_0468 or MRA_0804 or MRA_0851 or MRA_2261 or MRA_2521 or MRA_2522 or MRA_2523 or MRA_3344 | -
Acetyl-CoA:acetyl-CoA C-acetyltransferase | CoA + acetoacetyl-CoA(4-) <=> 2 acetyl-CoA(4-) | intracellular | 2.3.1.16, 2.3.1.9 | MRA_0252 or MRA_0867 or MRA_0921 or MRA_1084 or MRA_1145 or MRA_1331 or MRA_1878 or MRA_3562 or MRA_3585 or MRA_3595 | -
Glutaconyl-1-CoA carboxy-lyase | H(+) + trans-glutaconyl-CoA <=> CO(2) + crotonoyl-CoA(4-) | intracellular | 1.3.8.6, 4.1.1.70 | MetaCyc_GJ8N_412_MONOMER | -
(3R)-3-Hydroxybutanoyl-CoA hydro-lyase | H2O + crotonoyl-CoA(4-) <=> (R)-3-hydroxybutanoyl-CoA(4-) | intracellular | 1.1.1.36, 4.2.1.55 | MetaCyc_GJ8N_1115_MONOMER | -
Succinate:ubiquinone oxidoreductase | succinate(2-) + Ubiquinone <=> Ubiquinol + fumarate(2-) | intracellular | 1.3.5.1 | MRA_0256 or MRA_0257 or MRA_1564 or MRA_1565 or MRA_1566 or MRA_1567 or MRA_3358 or MRA_3359 or MRA_3360 or MRA_3361 | -

Genes: MRA_0868, MRA_0474, MRA_1725, MRA_0230, MRA_0461, MRA_0641, MRA_0683, MRA_0685, MRA_0912, MRA_0978, MRA_1080, MRA_1081, MRA_1151, MRA_1152, MRA_1481, MRA_1945, MRA_2511, MRA_2707, MRA_2854, MRA_3071, MRA_3413, MRA_3414, MRA_3555, MRA_3589, MRA_3814, MetaCyc_GJ8N_1183_MONOMER, MetaCyc_GJ8N_3522_MONOMER, MetaCyc_GJ8N_3523_MONOMER, MRA_0138, MRA_0162, MRA_0239, MRA_0982, MRA_1690, MRA_3173, MRA_0252, MRA_0867, MRA_0921, MRA_1084, MRA_1145, MRA_1331, MRA_1878, MRA_3562, MRA_3585, MRA_3595, MRA_2529, MRA_2530, MRA_0242, MRA_1741, MetaCyc_GJ8N_244_MONOMER, MetaCyc_GJ8N_1796_MONOMER, MRA_2618, MetaCyc_GJ8N_2705_MONOMER, MRA_3473, MetaCyc_GJ8N_3583_MONOMER, MRA_1832, MRA_3032, MRA_3033, MRA_3510, MRA_3549, MetaCyc_GJ8N_3620_MONOMER, MetaCyc_GJ8N_3136_MONOMER, MetaCyc_GJ8N_3137_MONOMER, MRA_3574, MRA_0468, MRA_0804, MRA_0851, MRA_2261, MRA_2521, MRA_2522, MRA_2523, MRA_3344, MRA_0256, MRA_0257, MRA_1564, MRA_1565, MRA_1566, MRA_1567, MRA_3358, MRA_3359, MRA_3360, MRA_3361, MetaCyc_GJ8N_412_MONOMER, MetaCyc_GJ8N_2614_MONOMER, MetaCyc_GJ8N_1115_MONOMER

Subsystem: Butanoate metabolism